One subsystem of 1407462.3 (emmamglass/PATHGENN), a genome-scale metabolic model of Helicobacter pylori BM012A: 7 reactions and 8 genes.
The model file names no subsystems; reactions are grouped by the subsystem or pathway that their identifiers have in BiGG, VMH, KEGG or MetaCyc, so a group may be only a fragment of its pathway.
The model names genes by KEGG entries, such as heb:U063_0027. These are probably homologs, not this organism's own genes.

1. Citrate Synthase, EC 2.3.3.1, 2.3.3.16, 2.3.3.3
   Oxaloacetate + H2O + Acetyl-CoA => Citrate + CoA + H+  (cytosol)
   Genes: heb:U063_0027

2. Aconitate Hydratase, EC 4.2.1.3, 4.2.1.4
   Citrate <=> H2O + cis-Aconitate  (cytosol)
   Genes: heb:U063_1084

3. Aconitate Hydratase, Cytoplasmic, Putative / Citrate Hydro-Lyase/Aconitase, Putative, EC 4.2.1.3
   cis-Aconitate + H2O <=> Isocitrate  (cytosol)
   Genes: heb:U063_1084

4. Isocitrate:Nadp+ Oxidoreductase, EC 1.1.1.42
   NADP + Isocitrate <=> NADPH + H+ + Oxalosuccinate  (cytosol)
   Genes: heb:U063_0028

5. IDH (ambiguous), EC 1.1.1.42, 4.1.1.-
   Oxalosuccinate + H+ => CO2 + 2-Oxoglutarate  (cytosol)
   Genes: heb:U063_0028

6. Fumarate Hydratase, EC 4.2.1.2
   L-Malate <=> Fumarate + H2O  (cytosol)
   Genes: heb:U063_0283

7. Complex_II, EC 1.3.5.1
   Succinate + Q <=> QH2 + Fumarate  (cytosol)
   Genes: heb:U063_0532 or hpb:HELPY_0194 or heb:U063_0533 or hhe:HH_1813

Genes: heb:U063_0027, heb:U063_0283, heb:U063_0532, hpb:HELPY_0194, heb:U063_0533, hhe:HH_1813, heb:U063_1084, heb:U063_0028

Subsystem: Citrate cycle (TCA cycle)